AGORA2 Streptococcus pneumoniae GA02270: Alanine and aspartate metabolism
Organism: Streptococcus pneumoniae GA02270
9 reactions and 10 genes.

reaction | equation | compartment | EC | gene rule | PMID
ALAD_L: L-alanine dehydrogenase | L-alanine + H2O + NAD+ → H+ + NADH + Ammonium + Pyruvate | cytosol | 1.4.1.1 | 760743.3.983.peg or 760743.3.984.peg | -
ALAR: Alanine Racemase | L-alanine ⇌ D-alanine | cytosol | 5.1.1.1 | 760743.3.1693.peg | -
ALAALA: D-alanine--D-alanine ligase (EC 6.3.2.4) | 2 D-alanine + ATP → ADP + D-Alanyl-D-alanine + H+ + phosphate | cytosol | 6.3.2.4 | - | -
ARGSL: Argininosuccinate Lyase | N(omega)-(L-Arginino)succinate ⇌ L-arginine + Fumarate | cytosol | 4.3.2.1 | 760743.3.111_25.peg | -
ARGSS: Argininosuccinate Synthase | L-aspartate + ATP + L-citrulline → AMP + N(omega)-(L-Arginino)succinate + H+ + Diphosphate | cytosol | 6.3.4.5 | 760743.3.162_23.peg | -
ASNS1: Asparagine Synthase (Glutamine-Hydrolysing) | L-aspartate + ATP + L-glutamine + H2O → AMP + L-asparagine + L-glutamate + H+ + Diphosphate | cytosol | 6.3.5.4 | 760743.3.200_11.peg | -
r0127: L-Asparagine Amidohydrolase / Cyanoamino Acid Metabolism / Nitrogen Metabolism Ec:3.5.1.1 Ec:3.5.1.38 | L-asparagine + H2O → L-aspartate + Ammonium | cytosol | 3.5.1.38 | 760743.3.2011_15.peg | -
ASNS2: asparagine synthetase | L-aspartate + ATP + Ammonium → AMP + L-asparagine + H+ + Diphosphate | cytosol | 6.3.1.1 | 760743.3.1981.peg | -
ASPTA: Aspartate Transaminase | 2-Oxoglutarate + L-aspartate ⇌ L-glutamate + Oxaloacetate | cytosol | 2.6.1.1 | 760743.3.1538.peg or 760743.3.2006.peg | -